36834.0 (lanl/friendlyNets): Reactions with no subsystem (part 2 of 2)
Organism: Clostridium celatum
265 reactions and 221 genes.

- H2O + 1,6-anhydrous-N-Acetylmuramyl-tetrapeptide <-> L-alanine-D-glutamate-meso-2,6-diaminoheptanedioate-D-alanine + 1,6-anhydrous-N-Acetylmuramate in the cytosol. anhydrous-N-Acetylmuramyl-tetrapeptide amidase, encoded by MCE9655141.1 or MCE9653980.1 or MCE9656243.1 or MCE9655416.1 or MCE9654227.1 or MCE9655402.1 or MCE9655726.1 or MCE9655921.1 or MCE9656325.1 or MCE9655350.1 or MCE9654173.1.
- H2O + N-Acetyl-D-glucosamine(anhydrous)N-Acetylmuramyl-tetrapeptide <-> L-alanine-D-glutamate-meso-2,6-diaminoheptanedioate-D-alanine + N-Acetyl-D-glucosamine(anhydrous)N-Acetylmuramic acid in the cytosol. N-Acetyl-D-glucosamine(anhydrous)N-Acetylmuramyl-tetrapeptide amidase, encoded by MCE9655141.1 or MCE9653980.1 or MCE9656243.1 or MCE9655416.1 or MCE9654227.1 or MCE9655402.1 or MCE9655726.1 or MCE9655921.1 or MCE9656325.1 or MCE9655350.1 or MCE9654173.1.
- N-Acetyl-D-glucosamine(anhydrous)N-Acetylmuramyl-tripeptide + H2O <-> L-alanine-D-glutamate-meso-2,6-diaminoheptanedioate + N-Acetyl-D-glucosamine(anhydrous)N-Acetylmuramic acid in the cytosol. N-Acetyl-D-glucosamine(anhydrous)N-Acetylmuramyl-tripeptide amidase, encoded by MCE9655141.1 or MCE9653980.1 or MCE9656243.1 or MCE9655416.1 or MCE9654227.1 or MCE9655402.1 or MCE9655726.1 or MCE9655921.1 or MCE9656325.1 or MCE9655350.1 or MCE9654173.1.
- 1,6-anhydrous-N-Acetylmuramyl-tripeptide + H2O <-> L-alanine-D-glutamate-meso-2,6-diaminoheptanedioate + 1,6-anhydrous-N-Acetylmuramate in the cytosol. anhydrous-N-Acetylmuramyl-tripeptide amidase, encoded by MCE9655141.1 or MCE9653980.1 or MCE9656243.1 or MCE9655416.1 or MCE9654227.1 or MCE9655402.1 or MCE9655726.1 or MCE9655921.1 or MCE9656325.1 or MCE9655350.1 or MCE9654173.1.
- 1,6-anhydrous-N-Acetylmuramate + H2O + ATP -> MurNAc 6-phosphate + ADP in the cytosol. 1,6-anhydrous-N-Acetylmuramate kinase, encoded by MCE9654916.1.
- L-Lactate + Ubiquinone-8 -> Ubiquinol-8 + Pyruvate in the cytosol. lactate oxidation (EC 1.1.2.3), encoded by MCE9653686.1 or MCE9656866.1 or MCE9655118.1.
- UTP + Pyruvate -> UDP + Phosphoenolpyruvate + H+ in the cytosol. UTP:pyruvate 2-O-phosphotransferase (EC 2.7.1.40), encoded by MCE9656093.1 or MCE9654597.1.
- Reducedferredoxin + CO2 + Acetyl-CoA + H+ <-> Oxidizedferredoxin + CoA + Pyruvate in the cytosol. pyruvate ferredoxin oxidoreductase (EC 1.2.7.1), encoded by MCE9655167.1 or MCE9655181.1 or MCE9655366.1.
- Pyruvate + CTP -> Phosphoenolpyruvate + H+ + CDP in the cytosol. CTP:pyruvate 2-O-phosphotransferase (EC 2.7.1.40), encoded by MCE9656093.1 or MCE9654597.1.
- Pyruvate + 2-Hydroxyethyl-ThPP -> TPP + ALCTT in the cytosol. 2-Acetolactate pyruvate-lyase (carboxylating) (EC 2.2.1.6), no gene assigned.
- 2-Oxobutyrate + 2-Hydroxyethyl-ThPP <-> TPP + 2-Aceto-2-hydroxybutanoate in the cytosol. (S)-2-Aceto-2-hydroxybutanoate pyruvate-lyase (carboxylating) (EC 2.2.1.6), encoded by MCE9654878.1 and MCE9654884.1.
- 3 H2O + H2S + 3 Oxidizedferredoxin <-> 6 H+ + Sulfite + 3 Reducedferredoxin in the cytosol. sulphite reductase (EC 1.8.7.1), encoded by MCE9653939.1.
- 1,2-Diisopentadecanoyl-sn-glycerol + ATP <-> 1,2-diisopentadecanoyl-sn-glycerol 3-phosphate + ADP in the cytosol. isopentadecanoyl-Diacylglycerol kinase (EC 2.7.1.107), encoded by MCE9653952.1.
- CTP + 1,2-diisopentadecanoyl-sn-glycerol 3-phosphate -> PPi + H+ + CDP-1,2-diisopentadecanoylglycerol in the cytosol. isopentadecanoyl-phosphatidate cytidylyltransferase (EC 2.7.7.41), encoded by MCE9653870.1.
- 1,2-Diacyl-sn-glycerol dioctadec-11-enoyl + ATP <-> 1,2-dioctadec-11-enoyl-sn-glycerol 3-phosphate + ADP in the cytosol. diacylglycerol kinase (n-C18:1) (EC 2.7.1.107), encoded by MCE9653952.1.
- CTP + 1,2-dioctadec-11-enoyl-sn-glycerol 3-phosphate -> PPi + H+ + CDP-1,2-dioctadec-11-enoylglycerol in the cytosol. CDP-diacylglycerol synthetase (n-C18:1) (EC 2.7.7.41), encoded by MCE9653870.1.
- 1,2-Diacyl-sn-glycerol dihexadecanoyl + ATP -> 1,2-dihexadecanoyl-sn-glycerol 3-phosphate + ADP in the cytosol. diacylglycerol kinase (n-C16:0) (EC 2.7.1.107), encoded by MCE9653952.1.
- CTP + 1,2-dihexadecanoyl-sn-glycerol 3-phosphate -> PPi + H+ + CDP-1,2-dihexadecanoylglycerol in the cytosol. CDP-diacylglycerol synthetase (n-C16:0) (EC 2.7.7.41), encoded by MCE9653870.1.
- Undecaprenyl-diphospho-N-acetylmuramoyl-(N-acetylglucosamine)-L-alanyl-D-glutamyl-L-lysyl-D-alanyl-D-alanine + ATP + NH3 -> Undecaprenyl-diphospho-N-acetylmuramoyl-(N-acetylglucosamine)-L-alanyl-D-glutaminyl-L-lysyl-D-alanyl-D-alanine + ADP + Phosphate + H+ in the cytosol. Undecaprenyl-diphospho-N-acetylmuramoyl-(N-acetylglucosamine)- (EC 6.3.1.2), encoded by MCE9654654.1.
- H+ + dATP + GMP <-> GDP + dADP in the cytosol. guanylate kinase (GMP:dATP), encoded by MCE9653817.1 or MCE9655758.1.
- 6-methyl-3-hydroxy-octanoyl-ACP <-> 6-methyl-trans-oct-2-enoyl-ACP + H2O in the cytosol. 6-methyl-3-hydroxy-octanoyl-ACP hydro-lyase (EC 4.2.1.0), encoded by MCE9654519.1.
- -> RNA transcription in the cytosol. RNA transcription, encoded by (MCE9655461.1 or MCE9655462.1) and MCE9656710.1 and MCE9653846.1 and MCE9653962.1 and MCE9655425.1 and (MCE9655461.1 or MCE9655462.1) and MCE9654537.1.
- 1,2-Diisotetradecanoyl-sn-glycerol + UDP-glucose <-> Monoglucosyl-1,2 diisotetradecanoylglycerol + UDP in the cytosol. isotetradecanoyl-UDP-glucosyltransferase (monoglucosyl), encoded by MCE9655357.1 or MCE9654104.1.
- UDP-glucose + Monoglucosyl-1,2 diisotetradecanoylglycerol <-> UDP + Diglucosyl-1,2 diisotetradecanoylglycerol in the cytosol. isotetradecanoyl-UDP-glucosyltransferase (diglucosyl), encoded by MCE9655357.1 or MCE9654104.1.
- Diglucosyl-1,2 diisotetradecanoylglycerol + 24 CDPglycerol <-> Isotetradecanoyllipoteichoic acid (n=24), linked, unsubstituted + 24 CMP + 24 H+ in the cytosol. isotetradecanoyl-lipoteichoic acid synthesis (n=24), linked, unsubstituted (EC 2.7.8.12), encoded by MCE9656221.1.
- 24 UDP-N-acetylglucosamine + Isotetradecanoyllipoteichoic acid (n=24), linked, unsubstituted <-> Isotetradecanoyllipoteichoic acid (n=24), linked, N-acetyl-D-glucosamine + 24 UDP in the cytosol. isotetradecanoyl-lipoteichoic acid synthesis (n=24), linked, N-acetylglucosamine substituted (EC 2.7.8.-), encoded by MCE9654247.1.
- two linked disacharide pentapeptide and tetrapeptide murein units (uncrosslinked, middle of chain) + H2O <-> D-Alanine + two linked disacharide tetrapeptide murein units (uncrosslinked, middle of chain) in the cytosol. murein D,D-carboxypeptidase (murein5p4p) (periplasm) (EC 3.4.16.4), encoded by MCE9654624.1 or MCE9654713.1 or MCE9654692.1 or MCE9654292.1 or MCE9656030.1 or MCE9655509.1.
- UDP-N-acetylmuramoyl-L-alanyl-D-gamma-glutamyl-meso-2,6-diaminopimelate-D-alanine + H2O <-> UDP-N-acetylmuramoyl-L-alanyl-D-gamma-glutamyl-meso-2-6-diaminopimelate + D-Alanine in the cytosol. UDP-N-acetylmuramoyl-L-alanyl-D-gamma-glutamyl-meso-2,6-diaminopimelate-D-alanine L,D-carboxypeptidase, encoded by MCE9655033.1.
- two disacharide linked murein units, pentapeptide crosslinked tetrapeptide (A2pm->D-ala) (middle of chain) + H2O <-> D-Alanine + two disacharide linked murein units, tetrapeptide corsslinked tetrapeptide (A2pm->D-ala) (middle of chain) in the cytosol. murein D,D-carboxypeptidase (murein5px4p) (periplasm) (EC 3.4.16.4), encoded by MCE9654624.1 or MCE9654713.1 or MCE9654692.1 or MCE9654292.1 or MCE9656030.1 or MCE9655509.1.
- 45 ATP + 45 D-Alanine + Prenol-45n teichoic acid -> Prenol-45n teichoic acid-alanine substituted + 45 PPi + 45 AMP + 90 H+ in the cytosol. D-alanine-poly(phosphoribitol) ligase (EC 6.1.1.13), no gene assigned.
- 24 ATP + 24 D-Alanine + Stearoyllipoteichoic acid (n=24), linked, unsubstituted -> 24 PPi + 24 AMP + 48 H+ + Stearoyllipoteichoic acid (n=24), linked, D-alanine substituted in the cytosol. stearoyl-lipoteichoic acid synthesis (n=24), unlinked, D-alanine substituted, no gene assigned.
- two disacharide linked murein units, tetrapeptide corsslinked tetrapeptide (A2pm->D-ala) (middle of chain) + H2O <-> two linked disacharide tetrapeptide murein units (uncrosslinked, middle of chain) in the cytosol. murein D,D-endopeptidase (murein4px4p) (periplasm), encoded by MCE9654624.1 or MCE9654713.1 or MCE9654692.1 or MCE9654292.1 or MCE9656030.1 or MCE9655509.1.
- (R)-3-hydroxy-cis-vacc-11-enoyl-[acyl-carrier protein] <-> trans-3-cis-11-vacceoyl-[acyl-carrier protein] + H2O in the cytosol. 3-hydroxyacyl-[acyl-carrier-protein] dehydratase (n-C18:1) (EC 4.2.1.61), encoded by MCE9654519.1.
- Aminoacetaldehyde + H2O + NAD -> NADH + Glycine + 2 H+ in the cytosol. aldehyde dehydrogenase (aminoacetaldehyde, NAD), encoded by MCE9654911.1.
- Acetyl-CoA + Maltose -> Acetyl-maltose + CoA in the cytosol. Acetyl-CoA:maltose O-acetyltransferase (EC 2.3.1.79), encoded by MCE9653733.1 or MCE9656883.1.
- Ala-Leu + H2O -> L-Leucine + L-Alanine in the cytosol. aminopeptidase (EC 3.4.13.18), encoded by MCE9656885.1 or MCE9656885.1 or MCE9655432.1 or MCE9655047.1 or MCE9656448.1 or MCE9653758.1.
- -> Protein biosynthesis in the cytosol. Protein biosynthesis, encoded by MCE9655460.1 or MCE9656640.1 or MCE9655466.1 or (MCE9656343.1 and MCE9656633.1 and (MCE9654854.1 or MCE9654853.1) and MCE9656604.1 and MCE9655475.1 and MCE9655464.1 and MCE9655451.1 and MCE9654617.1 and MCE9655436.1 and MCE9655438.1 and MCE9653865.1 and MCE9653947.1 and MCE9655441.1 and MCE9655276.1 and (MCE9654901.1 or MCE9653666.1) and MCE9655428.1 and MCE9655418.1 and MCE9656342.1 and MCE9655447.1 and MCE9653843.1 and MCE9655275.1 and MCE9655450.1 and MCE9655455.1 and MCE9655419.1 and MCE9655454.1 and MCE9656313.1 and (MCE9655230.1 or MCE9655019.1) and (MCE9653994.1 or MCE9656838.1) and MCE9655444.1 and MCE9656711.1 and MCE9656601.1 and MCE9655026.1 and MCE9655452.1 and MCE9655442.1 and MCE9654844.1 and MCE9655435.1 and MCE9653857.1 and MCE9655453.1 and MCE9655006.1 and MCE9655469.1 and MCE9653780.1 and MCE9655448.1 and MCE9653822.1 and MCE9653929.1 and MCE9655445.1 and MCE9653853.1 and MCE9655465.1 and MCE9655439.1 and MCE9656451.1 and MCE9655440.1 and MCE9656606.1 and MCE9655429.1 and MCE9655458.1 and MCE9656671.1 and MCE9654545.1 and MCE9655437.1 and MCE9655424.1 and (MCE9654899.1 or MCE9655426.1) and MCE9654890.1 and MCE9655612.1 and MCE9653831.1 and MCE9655459.1 and MCE9656670.1 and MCE9655427.1 and MCE9655449.1 and MCE9654793.1 and MCE9655446.1 and MCE9654615.1 and MCE9655443.1) or MCE9655463.1 or MCE9654560.1.
- 1,2-Diacyl-sn-glycerol dioctadecanoyl + UDP-glucose <-> Monoglucosyl-1,2 distearoylglycerol + UDP in the cytosol. stearoyl-UDP-glucosyltransferase (monoglucosyl), encoded by MCE9655357.1 or MCE9654104.1.
- UDP-glucose + Monoglucosyl-1,2 distearoylglycerol <-> UDP + Diglucosyl-1,2 distearoylglycerol in the cytosol. stearoyl-UDP-glucosyltransferase (diglucosyl), encoded by MCE9655357.1 or MCE9654104.1.
- Diglucosyl-1,2 distearoylglycerol + 24 CDPglycerol <-> Stearoyllipoteichoic acid (n=24), linked, unsubstituted + 24 CMP + 24 H+ in the cytosol. stearoyl-lipoteichoic acid synthesis (n=24), linked, unsubstituted (EC 2.7.8.12), encoded by MCE9656221.1.
- 24 UDP-N-acetylglucosamine + Stearoyllipoteichoic acid (n=24), linked, unsubstituted <-> Stearoyllipoteichoic acid (n=24), linked, N-acetyl-D-glucosamine + 24 UDP in the cytosol. stearoyl-lipoteichoic acid synthesis (n=24), linked, N-acetylglucosamine substituted (EC 2.7.8.-), encoded by MCE9654247.1.
- 24 UDP-glucose + Stearoyllipoteichoic acid (n=24), linked, unsubstituted -> 24 UDP + Stearoyllipoteichoic acid (n=24), linked, glucose substituted in the cytosol. stearoyl-lipoteichoic acid synthesis (n=24), linked, glucose substituted (EC 2.4.1.52), no gene assigned.
- GDP-L-rhamnose + NADP <-> GDP-4-oxo-L-rhamnose + NADPH + H+ in the cytosol. dTDP-6-deoxy-L-mannose:NADP+ 4-oxidoreductase (EC 1.1.1.133), encoded by MCE9655956.1 or MCE9656240.1.
- Glyoxalate + H2O + NAD <-> Oxalate + NADH + 2 H+ in the cytosol. aldehyde dehydrogenase (glyoxylate, NAD), encoded by MCE9654911.1.
- 1,2-Diisohexadecanoyl-sn-glycerol + ATP -> ADP + 1,2-diisohexadecanoyl-sn-glycerol 3-phosphate in the cytosol. isohexadecanoyl-Diacylglycerol kinase (EC 2.7.1.107), encoded by MCE9653952.1.
- 1,2-diisohexadecanoyl-sn-glycerol 3-phosphate + CTP -> PPi + H+ + CDP-1,2-diisohexadecanoylglycerol in the cytosol. isohexadecanoyl-phosphatidate cytidylyltransferase (EC 2.7.7.41), encoded by MCE9653870.1.
- 2-Acyl-sn-glycero-3-phosphoglycerol tetradec-7-enoyl + H2O -> H+ + Glycerophosphoglycerol + tetradecenoate in the cytosol. Lysophospholipase L2 (2-acylglycerophosphoglycerol, n-C14:1) (EC 3.1.1.5), encoded by MCE9654295.1.
- ATP + 1,2-Diacyl-sn-glycerol dioctadecanoyl -> ADP + 1,2-dioctadecanoyl-sn-glycerol 3-phosphate in the cytosol. diacylglycerol kinase (n-C18:0) (EC 2.7.1.107), encoded by MCE9653952.1.
- 1,2-dioctadecanoyl-sn-glycerol 3-phosphate + CTP -> CDP-1,2-dioctadecanoylglycerol + PPi + H+ in the cytosol. CDP-diacylglycerol synthetase (n-C18:0) (EC 2.7.7.41), encoded by MCE9653870.1.
- H2O + 1,3-Bisphospho-D-glycerate -> Phosphate + H+ + 3-Phosphoglycerate in the cytosol. 3-Phospho-D-glyceroyl phosphate phosphohydrolase (EC 3.6.1.7), encoded by MCE9653981.1 or MCE9655972.1.
- D-Fructose + ATP -> ADP + H+ + D-fructose-6-phosphate in the cytosol. ATP:D-fructose 6-phosphotransferase (EC 2.7.1.1, 2.7.1.4), encoded by MCE9654116.1.
- D-mannose-6-phosphate <-> D-fructose-6-phosphate in the cytosol. D-mannose-6-phosphate aldose-ketose-isomerase (EC 5.3.1.8), encoded by MCE9654101.1.
- D-glucose-6-phosphate <-> D-fructose-6-phosphate in the cytosol. D-glucose-6-phosphate aldose-ketose-isomerase (EC 5.3.1.9), encoded by MCE9655890.1.
- H2O + Arbutin-6P <-> D-glucose-6-phosphate + Quinol in the cytosol. Arbutin 6-phosphate glucohydrolase (EC 3.2.1.86), encoded by MCE9654456.1 or MCE9656878.1 or MCE9654099.1 or MCE9656292.1 or MCE9654352.1 or MCE9655552.1 or MCE9655744.1.
- 1,2-Diisoheptadecanoyl-sn-glycerol + UDP-glucose <-> Monoglucosyl-1,2 diisoheptadecanoylglycerol + UDP in the cytosol. isoheptadecanoyl-UDP-glucosyltransferase (monoglucosyl), encoded by MCE9655357.1 or MCE9654104.1.
- UDP-glucose + Monoglucosyl-1,2 diisoheptadecanoylglycerol <-> UDP + Diglucosyl-1,2 diisoheptadecanoylglycerol in the cytosol. isoheptadecanoyl-UDP-glucosyltransferase (diglucosyl), encoded by MCE9655357.1 or MCE9654104.1.
- Diglucosyl-1,2 diisoheptadecanoylglycerol + 24 CDPglycerol <-> Isoheptadecanoyllipoteichoic acid (n=24), linked, unsubstituted + 24 CMP + 24 H+ in the cytosol. isoheptadecanoyl-lipoteichoic acid synthesis (n=24), linked, unsubstituted (EC 2.7.8.12), encoded by MCE9656221.1.
- Octadecenoyl-ACP + H+ + 1-octadec-11-enoyl-sn-glycerol 3-phosphate -> ACP + 1,2-dioctadec-11-enoyl-sn-glycerol 3-phosphate in the cytosol. 1-octadec-7-enoyl-sn-glycerol 3-phosphate O-acyltransferase (n-C18:1) (EC 2.3.1.51), encoded by MCE9653669.1 or MCE9656209.1 or MCE9654074.1.
- 13-methyl-3-hydroxy-tetra-decanoyl-ACP <-> 13-methyl-trans-tetra-dec-2-enoyl-ACP + H2O in the cytosol. 13-methyl-3-hydroxy-tetra-decanoyl-ACP hydro-lyase (EC 4.2.1.0), encoded by MCE9654519.1.
- H2O + Salicin-6P -> D-glucose-6-phosphate + Saligenin in the cytosol. 6-phospho-beta-glucosidase, encoded by MCE9654456.1 or MCE9656878.1 or MCE9654099.1 or MCE9656292.1 or MCE9654352.1 or MCE9655552.1 or MCE9655744.1.
- ATP + 1,2-Diisoheptadecanoyl-sn-glycerol <-> 1,2-diisoheptadecanoyl-sn-glycerol 3-phosphate + ADP in the cytosol. isoheptadecanoyl-Diacylglycerol kinase (EC 2.7.1.107), encoded by MCE9653952.1.
- CTP + 1,2-diisoheptadecanoyl-sn-glycerol 3-phosphate -> PPi + H+ + CDP-1,2-diisoheptadecanoylglycerol in the cytosol. isoheptadecanoyl-phosphatidate cytidylyltransferase (EC 2.7.7.41), encoded by MCE9653870.1.
- R-3-Hydroxyoctadecanoyl-acyl-carrierprotein- <-> trans-octadec-2-enoyl-[acyl-carrier protein] + H2O in the cytosol. 3-hydroxyacyl-[acyl-carrier-protein] dehydratase (n-C18:0) (EC 4.2.1.61), encoded by MCE9654519.1.
- 45 UDPglucuronate + 45 UDP-N-acetyl-D-galactosamine <-> teichuronic acid (GlcA + GalNac, 45 repeating unit) + 45 UDP + 45 UMP in the cytosol. teichuronic acid (n=45), unlinked, GalNAc-GlcA repeated, encoded by MCE9654565.1.
- hexadecanoyl-acp + Malonyl-acyl-carrierprotein- -> CO2 + ACP + 3-Oxooctodecanoyl-ACP in the cytosol. 3-Oxooctodecanoyl-ACP:malonyl-[acyl-carrier-protein] C-acyltransferase (decarboxylating) (EC 2.3.1.0), encoded by MCE9654517.1.
- 3-Oxooctodecanoyl-ACP + NADPH + H+ <-> 3-Hydroxyoctodecanoyl-ACP + NADP in the cytosol. 3-Hydroxyoctodecanoyl-ACP:NADP+ oxidoreductase (EC 1.1.1.0), encoded by MCE9654516.1 or MCE9654822.1.
- 3-Hydroxyoctodecanoyl-ACP <-> trans-Octodec-2-enoyl-ACP + H2O in the cytosol. trans-Octodec-2-enoyl-ACP hydro-lyase (EC 4.2.1.0), encoded by MCE9654519.1.
- 2 NO + NADH + 2 O2 -> 2 Nitrate + NAD + H+ in the cytosol. nitric oxide, NAD(P)H2:oxygen oxidoreductase (EC 1.14.12.17), encoded by MCE9655568.1.
- ATP + 1,2-Dianteisopentadecanoyl-sn-glycerol <-> ADP + 1,2-dianteisopentadecanoyl-sn-glycerol 3-phosphate in the cytosol. anteisopentadecanoyl-Diacylglycerol kinase (EC 2.7.1.107), encoded by MCE9653952.1.
- 1,2-dianteisopentadecanoyl-sn-glycerol 3-phosphate + CTP -> PPi + H+ + CDP-1,2-dianteisopentadecanoylglycerol in the cytosol. anteisopentadecanoyl-phosphatidate cytidylyltransferase (EC 2.7.7.41), encoded by MCE9653870.1.
- 9-methyl-3-hydroxy-decanoyl-ACP <-> 9-methyl-trans-dec-2-enoyl-ACP + H2O in the cytosol. 9-methyl-3-hydroxy-decanoyl-ACP hydro-lyase (EC 4.2.1.0), encoded by MCE9654519.1.
- 2-Acyl-sn-glycero-3-phosphoethanolamine tetradec-7-enoyl + H2O -> H+ + Glycerophosphoethanolamine + tetradecenoate in the cytosol. Lysophospholipase L2 (2-acylglycerophosphoethanolamine, n-C14:1) (EC 3.1.1.5), encoded by MCE9654295.1.
- NADPH + 2 O2 + 2 NO -> NADP + H+ + 2 Nitrate in the cytosol. nitric oxide, NADPH2:oxygen oxidoreductase (EC 1.14.12.17), encoded by MCE9655568.1.
- Isopentenyldiphosphate + pendp -> PPi + H+ + all-trans-Hexaprenyl diphosphate in the cytosol. PPTT (EC 2.5.1.-, 2.5.1.33), encoded by MCE9656004.1 or MCE9655992.1.
- Isopentenyldiphosphate + all-trans-Hexaprenyl diphosphate -> all-trans-Heptaprenyl diphosphate + PPi + H+ in the cytosol. trans-hexaprenyltranstransferase (EC 2.5.1.-, 2.5.1.30), encoded by MCE9656004.1 and MCE9655992.1.
- Isopentenyldiphosphate + all-trans-Heptaprenyl diphosphate -> Farnesylfarnesylgeraniol + PPi + H+ in the cytosol. rxn12008 (EC 2.5.1.-), no gene assigned.
- H2O + H+ + L-2-Lysophosphatidylethanolamine -> Glycerophosphoethanolamine + ocdca in the cytosol. Lysophospholipase L1 (2-acylglycerophosphoethanolamine, n-C18:0) (periplasm) (EC 3.1.1.5), encoded by MCE9654295.1.
- UDP-glucose + 1,2-Diisohexadecanoyl-sn-glycerol <-> UDP + Monoglucosyl-1,2 diisohexadecanoylglycerol in the cytosol. isohexadecanoyl-UDP-glucosyltransferase (monoglucosyl), encoded by MCE9655357.1 or MCE9654104.1.
- Monoglucosyl-1,2 diisohexadecanoylglycerol + UDP-glucose <-> UDP + Diglucosyl-1,2 diisohexadecanoylglycerol in the cytosol. isohexadecanoyl-UDP-glucosyltransferase (diglucosyl), encoded by MCE9655357.1 or MCE9654104.1.
- 24 CDPglycerol + Diglucosyl-1,2 diisohexadecanoylglycerol <-> Isohexadecanoyllipoteichoic acid (n=24), linked, unsubstituted + 24 CMP + 24 H+ in the cytosol. isohexadecanoyl-lipoteichoic acid synthesis (n=24), linked, unsubstituted (EC 2.7.8.12), encoded by MCE9656221.1.
- 24 UDP-N-acetylglucosamine + Isohexadecanoyllipoteichoic acid (n=24), linked, unsubstituted <-> Isohexadecanoyllipoteichoic acid (n=24), linked, N-acetyl-D-glucosamine + 24 UDP in the cytosol. isohexadecanoyl-lipoteichoic acid synthesis (n=24), linked, N-acetylglucosamine substituted (EC 2.7.8.-), encoded by MCE9654247.1.
- UDP-glucose + 1,2-Diacyl-sn-glycerol dihexadecanoyl <-> UDP + Monoglucosyl-1,2 dipalmitoylglycerol in the cytosol. palmitoyl-UDP-glucosyltransferase (monoglucosyl), encoded by MCE9655357.1 or MCE9654104.1.
- Monoglucosyl-1,2 dipalmitoylglycerol + UDP-glucose <-> Diglucosyl-1,2 dipalmitoylglycerol + UDP in the cytosol. palmitoyl-UDP-glucosyltransferase (diglucosyl), encoded by MCE9655357.1 or MCE9654104.1.
- 24 CDPglycerol + Diglucosyl-1,2 dipalmitoylglycerol <-> 24 CMP + 24 H+ + Palmitoyllipoteichoic acid (n=24), linked, unsubstituted in the cytosol. palmitoyl-lipoteichoic acid synthesis (n=24), linked, unsubstituted (EC 2.7.8.12), encoded by MCE9656221.1.
- Palmitoyllipoteichoic acid (n=24), linked, unsubstituted + 24 UDP-N-acetylglucosamine <-> Palmitoyllipoteichoic acid (n=24), linked, N-acetyl-D-glucosamine + 24 UDP in the cytosol. palmitoyl-lipoteichoic acid synthesis (n=24), linked, N-acetylglucosamine substituted (EC 2.7.8.-), encoded by MCE9654247.1.
- 2-tetradec-7-enoyl-sn-glycerol 3-phosphate + H2O -> 2 H+ + Glycerol-3-phosphate + tetradecenoate in the cytosol. Lysophospholipase L2 (2-acylglycerophosphotidate, n-C14:1) (EC 3.1.1.5), encoded by MCE9654295.1.
- three disacharide linked murein units (tetrapeptide crosslinked tetrapeptide (A2pm->D-ala) & tetrapeptide corsslinked tetrapeptide (A2pm->D-ala)) (middle of chain) + H2O <-> three disacharide linked murein units (tetrapeptide crosslinked tetrapeptide (A2pm->D-ala), one uncrosslinked tetrapaptide) (middle of chain) in the cytosol. murein D,D-endopeptidase (murein4px4px4p) (periplasm), encoded by MCE9654624.1 or MCE9654713.1 or MCE9654692.1 or MCE9654292.1 or MCE9656030.1 or MCE9655509.1.
- 1,2-Diacyl-sn-glycerol didodecanoyl + ATP -> ADP + 1,2-didodecanoyl-sn-glycerol 3-phosphate in the cytosol. diacylglycerol kinase (n-C12:0) (EC 2.7.1.107), encoded by MCE9653952.1.
- 1,2-didodecanoyl-sn-glycerol 3-phosphate + CTP -> CDP-1,2-didodecanoylglycerol + PPi + H+ in the cytosol. CDP-diacylglycerol synthetase (n-C12:0) (EC 2.7.7.41), encoded by MCE9653870.1.
- cellobiose 6-phoshate + H2O -> D-Glucose + D-glucose-6-phosphate in the cytosol. 6-phospho-beta-D-glucosyl-(1->4)-D-glucose 6-phosphoglucohydrolase (EC 3.2.1.86), encoded by MCE9654456.1 or MCE9656878.1 or MCE9654099.1 or MCE9656292.1 or MCE9654352.1 or MCE9655552.1 or MCE9655744.1.
- ATP + NH3 + Undecaprenyl-diphospho-N-acetylmuramoyl--N-acetylglucosamine-L-ala-D-glu-meso-2-6-diaminopimeloyl-D-ala-D-ala -> Undecaprenyl-diphospho-N-acetylmuramoyl-(N-acetylglucosamine)-L-alanyl-D-glutaminyl-meso-2,6-diaminopimeloyl-D-alanyl-D-alanine + ADP + Phosphate + H+ in the cytosol. Undecaprenyl-diphospho-N-acetylmuramoyl-(N-acetylglucosamine)- (EC 6.3.1.2), encoded by MCE9654654.1.
- 45 CDPglycerol + N-Acetyl-beta-D-mannosaminyl-1,4-N-acetyl-D- glucosaminyldiphosphoundecaprenol <-> Prenol-45n teichoic acid + 45 CMP + 45 H+ in the cytosol. CDP-glycerol:poly(glycerophosphate) glycerophosphotransferase (EC 2.7.8.12), encoded by MCE9656221.1.
- 45 UDP-glucose + Prenol-45n teichoic acid -> 45 UDP + Prenol-45n teichoic acid-glucose substituted in the cytosol. Poly(glycerol-phosphate) alpha-glucosyltransferase (EC 2.4.1.52), no gene assigned.
- UDP-glucose + 1,2-Diisopentadecanoyl-sn-glycerol <-> UDP + Monoglucosyl-1,2 diisopentadecanoylglycerol in the cytosol. isopentadecanoyl-UDP-glucosyltransferase (monoglucosyl), encoded by MCE9655357.1 or MCE9654104.1.
- Monoglucosyl-1,2 diisopentadecanoylglycerol + UDP-glucose <-> Diglucosyl-1,2 diisopentadecanoylglycerol + UDP in the cytosol. isopentadecanoyl-UDP-glucosyltransferase (diglucosyl), encoded by MCE9655357.1 or MCE9654104.1.
- 24 CDPglycerol + Diglucosyl-1,2 diisopentadecanoylglycerol <-> 24 CMP + 24 H+ + Isopentadecanoyllipoteichoic acid (n=24), linked, unsubstituted in the cytosol. isopentadecanoyl-lipoteichoic acid synthesis (n=24), linked, unsubstituted (EC 2.7.8.12), encoded by MCE9656221.1.
- Isopentadecanoyllipoteichoic acid (n=24), linked, unsubstituted + 24 UDP-N-acetylglucosamine <-> Isopentadecanoyllipoteichoic acid (n=24), linked, N-acetyl-D-glucosamine + 24 UDP in the cytosol. isopentadecanoyl-lipoteichoic acid synthesis (n=24), linked, N-acetylglucosamine substituted (EC 2.7.8.-), encoded by MCE9654247.1.
- Phosphate + Maltohexaose <-> Glucose-1-phosphate + Maltopentaose in the cytosol. Maltodextrin phosphorylase (maltohexaose), encoded by MCE9656731.1 or MCE9655702.1.
- Maltopentaose + Phosphate <-> Glucose-1-phosphate + Maltotetraose in the cytosol. Maltodextrin phosphorylase (maltopentaose), encoded by MCE9656731.1 or MCE9655702.1.
- Phosphate + Glycogen <-> Glucose-1-phosphate + glycogen(n-1) in the cytosol. 1,4-alpha-glucan-branching enzyme, encoded by MCE9656731.1 or MCE9655702.1.
- glycogen(n-1) + ADPglucose <-> Glycogen + ADP in the cytosol. glycogen synthase (ADPGlc) (EC 2.4.1.21), encoded by MCE9655980.1 or MCE9656730.1.
- (R)-3-hydroxy-cis-myristol-7-eoyl-[acyl-carrier protein] <-> trans-3-cis-7-myristoleoyl-[acyl-carrier protein] + H2O in the cytosol. 3-hydroxyacyl-[acyl-carrier-protein] dehydratase (n-C14:1) (EC 4.2.1.61), encoded by MCE9654519.1.
- 1,2-Diacyl-sn-glycerol ditetradecanoyl + UDP-glucose <-> UDP + Monoglucosyl-1,2 dimyristoylglycerol in the cytosol. myristoyl-UDP-glucosyltransferase (monoglucosyl), encoded by MCE9655357.1 or MCE9654104.1.
- Monoglucosyl-1,2 dimyristoylglycerol + UDP-glucose <-> UDP + Diglucosyl-1,2 dimyristoylglycerol in the cytosol. myristoyl-UDP-glucosyltransferase (diglucosyl), encoded by MCE9655357.1 or MCE9654104.1.
- Diglucosyl-1,2 dimyristoylglycerol + 24 CDPglycerol <-> Myristoyllipoteichoic acid (n=24), linked, unsubstituted + 24 CMP + 24 H+ in the cytosol. myristoyl-lipoteichoic acid synthesis (n=24), linked, unsubstituted (EC 2.7.8.12), encoded by MCE9656221.1.
- 24 UDP-N-acetylglucosamine + Myristoyllipoteichoic acid (n=24), linked, unsubstituted <-> Myristoyllipoteichoic acid (n=24), linked, N-acetyl-D-glucosamine + 24 UDP in the cytosol. myristoyl-lipoteichoic acid synthesis (n=24), linked, N-acetylglucosamine substituted (EC 2.7.8.-), encoded by MCE9654247.1.
- Protein dithiol + NADP <-> Protein disulfide + NADPH + H+ in the cytosol. protein-dithiol:NADP+ oxidoreductase (EC 1.8.1.8), encoded by MCE9655616.1.
- ATP + 1,2-Diisotetradecanoyl-sn-glycerol <-> ADP + 1,2-diisotetradecanoyl-sn-glycerol 3-phosphate in the cytosol. isotetradecanoyl-Diacylglycerol kinase (EC 2.7.1.107), encoded by MCE9653952.1.
- 1,2-diisotetradecanoyl-sn-glycerol 3-phosphate + CTP -> PPi + H+ + CDP-1,2-diisotetradecanoylglycerol in the cytosol. isotetradecanoyl-phosphatidate cytidylyltransferase (EC 2.7.7.41), encoded by MCE9653870.1.
- H2O + TTP -> PPi + 2 H+ + dTMP in the cytosol. Nucleoside triphosphate pyrophosphorylase (dttp) (EC 3.6.1.-), encoded by MCE9656434.1.
- ATP + 1,2-Diacyl-sn-glycerol ditetradecanoyl -> ADP + 1,2-ditetradecanoyl-sn-glycerol 3-phosphate in the cytosol. diacylglycerol kinase (n-C14:0) (EC 2.7.1.107), encoded by MCE9653952.1.
- 1,2-Diacyl-sn-glycerol dihexadec-9-enoyl + ATP -> ADP + 1,2-dihexadec-9-enoyl-sn-glycerol 3-phosphate in the cytosol. diacylglycerol kinase (n-C16:1) (EC 2.7.1.107), encoded by MCE9653952.1.
- 1,2-dihexadec-9-enoyl-sn-glycerol 3-phosphate + CTP -> PPi + H+ + CDP-1,2-dihexadec-9-enoylglycerol in the cytosol. CDP-diacylglycerol synthetase (n-C16:1) (EC 2.7.7.41), encoded by MCE9653870.1.
- Reduced-Flavoproteins + 2 Cbi(II) + 2 ATP <-> Oxidized-Flavoproteins + 3 H+ + 2 Triphosphate + 2 Adenosyl cobinamide in the cytosol. rxn42230_c0 (EC 2.5.1.17), encoded by MCE9656875.1.
- AMP + Triphosphate <-> ADP + PPi in the cytosol. adenylate kinase (Inorganic triphosphate), encoded by MCE9655433.1.
- 5-Hydroxyisourate + H2O -> CO2 + H+ + (R)-Allantoin in the cytosol. rxn04132, no gene assigned.
- H2O + 5-Hydroxyisourate -> Allantoin + CO2 + H+ in the cytosol. rxn04133, no gene assigned.
- NH3 + Glyoxalate -> Iminoglycine + H2O in the cytosol. RXN-13329, no gene assigned.
- Succinylbenzoyl-CoA -> CoA + 1-4-Dihydroxy-2-naphthoate in the cytosol. O-Succinylbenzoyl-CoA 1,4-dihydroxy-2-naphthoate-lyase (EC 4.1.3.36), no gene assigned.
- H2O + 30 UDP-glucose + 30 UDP-N-acetyl-D-galactosamine -> 30 UDP + 30 H+ + 30 UMP + tcam in the cytosol. TECA4S, no gene assigned.
- H2O + Adenosine 3-5-bisphosphate -> Phosphate + AMP in the cytosol. Adenosine 3',5'-bisphosphate 3'-phosphohydrolase (EC 3.1.3.7), no gene assigned.
- 5-Amino-6--5-phosphoribitylaminouracil + 4--1-D-Ribitylamino-5-aminouracil -> Phosphate + 2 6-7-Dimethyl-8--1-D-ribityllumazine in the cytosol. riboflavin synthase alpha chain, no gene assigned.
- H2O + (2R)-2-azaniumyl-4-{[(2R)-2-azaniumyl-2-carboxylatoethyl]sulfanyl}butanoate -> L-Cysteine + L-Homoserine in the cytosol. CYSTATHIONASE-RXN, no gene assigned.
- NAD + Glycolaldehyde -> NADH + Glycolate in the cytosol. GLYCOLALD-DEHYDROG-RXN, no gene assigned.
- H2S2O3 + O-Acetyl-L-serine + trdrd -> Acetate + Sulfite + H+ + L-Cysteine + trdox in the cytosol. O3-acetyl-L-serine:thiosulfate 2-amino-2-carboxyethyltransferase (reducing, L-cysteine-forming) (EC 2.5.1.47, 2.5.1.49), encoded by MCE9656572.1 or MCE9654071.1.
- Peptide-L-methionine + H2O + trdox <-> Peptide-L-methionine (R)-S-oxide + trdrd in the cytosol. peptide-methionine:thioredoxin-disulfide S-oxidoreductase (EC 1.8.4.12), encoded by MCE9655258.1.
- H2O2 + trdrd -> 2 H2O + trdox in the cytosol. hydrogen peroxide reductase (thioredoxin) (EC 1.11.1.-), encoded by MCE9656880.1.
- H2CO3 + Holo-[carboxylase] + ATP -> Carboxybiotin-carboxyl-carrier protein + ADP + Phosphate + H+ in the cytosol. biotin-carboxyl-carrier-protein:carbon-dioxide ligase (ADP-forming) (EC 6.3.4.14), encoded by MCE9654518.1 and MCE9655108.1 and MCE9654520.1.
- Acetyl-CoA + Carboxybiotin-carboxyl-carrier protein -> Malonyl-CoA + Holo-[carboxylase] in the cytosol. Acetyl-CoA:carbon-dioxide ligase (ADP-forming) (EC 6.4.1.2), encoded by MCE9654522.1 and MCE9654521.1.
- Menaquinone 8 + NADH + H+ -> Menaquinol 8 + NAD in the cytosol. NADH dehydrogenase (menaquinone-8 & 0 protons) (EC 1.6.5.3), encoded by MCE9655542.1.
- Fumarate + Menaquinol 8 <-> Succinate + Menaquinone 8 in the cytosol. fumarate reductase (EC 1.3.99.1), encoded by MCE9655246.1.
- Fumarate + 2-Demethylmenaquinol 8 <-> Succinate + 2-Demethylmenaquinone 8 in the cytosol. fumarate reductase (EC 1.3.99.1), encoded by MCE9655246.1.
- 2-Demethylmenaquinone 8 + NADH + H+ -> 2-Demethylmenaquinol 8 + NAD in the cytosol. quinone reductase (EC 1.6.5.2, 1.6.5.3), encoded by MCE9655542.1.
- S-Adenosyl-L-methionine + 2-Demethylmenaquinone 8 -> S-Adenosyl-homocysteine + H+ + Menaquinone 8 in the cytosol. S-adenosylmethione:2-demethylmenaquinone methyltransferase, no gene assigned.
- L-Lactate + Menaquinone 8 -> Pyruvate + Menaquinol 8 in the cytosol. L-Lactate dehydrogenase (menaquinone) (EC 1.1.2.3), encoded by MCE9653686.1 or MCE9656866.1 or MCE9655118.1.